Fatty acid synthesis in Staphylococcus aureus M1060
Subsystem of AGORA2 Staphylococcus aureus M1060, a genome-scale metabolic model of Staphylococcus aureus M1060, version 2.01. It holds 124 reactions and 11 genes.

1. 2-methylpropionyl-ACPmalonyl-[acyl-carrier-protein] C-acyltransferase (decarboxylating) (3OAS2M3), EC 2.3.1.41
   2-methylpropionyl-ACP,isobutyryl-ACP + proton + Malonyl-[acyl-carrier protein] => 4-methyl-3-oxo-pentanoyl-ACP + acyl carrier protein + Carbon dioxide  (cytosol)
   Genes: I891_RS12085 and I891_RS12080

2. 4-methyl-3-oxo-pentanoyl-ACPNADP+ oxidoreductase (3OAR4M5), EC 1.1.1.100
   4-methyl-3-oxo-pentanoyl-ACP + proton + Nicotinamide adenine dinucleotide phosphate - reduced <=> 4-methyl-3-hydroxy-pentanoyl-ACP + Nicotinamide adenine dinucleotide phosphate  (cytosol)
   Genes: I891_RS13295

3. 3-methylbutanoyl-ACPmalonyl-[acyl-carrier-protein] C-acyltransferase (decarboxylating) (3OAS3M4), EC 2.3.1.41
   3-methylbutanoyl-ACP,isovaleryl-ACP + proton + Malonyl-[acyl-carrier protein] => 5-methyl-3-oxo-hexanoyl-ACP + acyl carrier protein + Carbon dioxide  (cytosol)
   Genes: I891_RS12080 and I891_RS12085

4. 5-methyl-3-oxo-hexanoyl-ACPNADP+ oxidoreductase (3OAR5M6), EC 1.1.1.100
   5-methyl-3-oxo-hexanoyl-ACP + proton + Nicotinamide adenine dinucleotide phosphate - reduced <=> 5-methyl-3-hydroxy-hexanoyl-ACP + Nicotinamide adenine dinucleotide phosphate  (cytosol)
   Genes: I891_RS13295

5. 5-methyl-3-hydroxy-hexanoyl-ACP hydro-lyase (3HAD5M6), EC 4.2.1.59
   5-methyl-3-hydroxy-hexanoyl-ACP => 5-methyl-trans-hex-2-enoyl-ACP + Water  (cytosol)

6. 5-methyl-trans-hex-2-enoyl-ACPNAD+ oxidoreductase (A-specific) (EAR5M6x), EC 1.3.1.9
   5-methyl-trans-hex-2-enoyl-ACP + proton + Nicotinamide adenine dinucleotide - reduced => 5-methyl-hexanoyl-ACP + Nicotinamide adenine dinucleotide  (cytosol)
   Genes: I891_RS12215

7. 5-methyl-hexanoyl-ACPmalonyl-[acyl-carrier-protein] C-acyltransferase (decarboxylating) (3OAS5M6), EC 2.3.1.41
   5-methyl-hexanoyl-ACP + proton + Malonyl-[acyl-carrier protein] => 7-methyl-3-oxo-octanoyl-ACP + acyl carrier protein + Carbon dioxide  (cytosol)
   Genes: I891_RS12085 and I891_RS12080

8. 7-methyl-3-oxo-octanoyl-ACPNADP+ oxidoreductase (3OAR7M8), EC 1.1.1.100
   7-methyl-3-oxo-octanoyl-ACP + proton + Nicotinamide adenine dinucleotide phosphate - reduced <=> 7-methyl-3-hydroxy-octanoyl-ACP + Nicotinamide adenine dinucleotide phosphate  (cytosol)
   Genes: I891_RS13295

9. 7-methyl-3-hydroxy-octanoyl-ACP hydro-lyase (3HAD7M8), EC 4.2.1.59
   7-methyl-3-hydroxy-octanoyl-ACP => 7-methyl-trans-oct-2-enoyl-ACP + Water  (cytosol)

10. 7-methyl-trans-oct-2-enoyl-ACPNAD+ oxidoreductase (A-specific) (EAR7M8x), EC 1.3.1.9
   7-methyl-trans-oct-2-enoyl-ACP + proton + Nicotinamide adenine dinucleotide - reduced => 7-methyl-octanoyl-ACP + Nicotinamide adenine dinucleotide  (cytosol)
   Genes: I891_RS12215

11. 7-methyl-octanoyl-ACPmalonyl-[acyl-carrier-protein] C-acyltransferase (decarboxylating) (3OAS7M8), EC 2.3.1.41
   7-methyl-octanoyl-ACP + proton + Malonyl-[acyl-carrier protein] => 9-methyl-3-oxo-decanoyl-ACP + acyl carrier protein + Carbon dioxide  (cytosol)
   Genes: I891_RS12080 and I891_RS12085

12. 9-methyl-3-oxo-decanoyl-ACPNADP+ oxidoreductase (3OAR9M10), EC 1.1.1.100
   9-methyl-3-oxo-decanoyl-ACP + proton + Nicotinamide adenine dinucleotide phosphate - reduced <=> 9-methyl-3-hydroxy-decanoyl-ACP + Nicotinamide adenine dinucleotide phosphate  (cytosol)
   Genes: I891_RS13295

13. 9-methyl-3-hydroxy-decanoyl-ACP hydro-lyase (3HAD9M10), EC 4.2.1.59
   9-methyl-3-hydroxy-decanoyl-ACP => 9-methyl-trans-dec-2-enoyl-ACP + Water  (cytosol)

14. 9-methyl-trans-dec-2-enoyl-ACPNAD+ oxidoreductase (A-specific) (EAR9M10x), EC 1.3.1.9
   9-methyl-trans-dec-2-enoyl-ACP + proton + Nicotinamide adenine dinucleotide - reduced => 9-methyl-decanoyl-ACP + Nicotinamide adenine dinucleotide  (cytosol)
   Genes: I891_RS12215

15. 9-methyl-decanoyl-ACPmalonyl-[acyl-carrier-protein] C-acyltransferase (decarboxylating) (3OAS9M10), EC 2.3.1.41
   9-methyl-decanoyl-ACP + proton + Malonyl-[acyl-carrier protein] => 11-methyl-3-oxo-dodecanoyl-ACP + acyl carrier protein + Carbon dioxide  (cytosol)
   Genes: I891_RS12085 and I891_RS12080

16. 11-methyl-3-oxo-dodecanoyl-ACPNADP+ oxidoreductase (3OAR11M12), EC 1.1.1.100
   11-methyl-3-oxo-dodecanoyl-ACP + proton + Nicotinamide adenine dinucleotide phosphate - reduced <=> 11-methyl-3-hydroxy-dodecanoyl-ACP + Nicotinamide adenine dinucleotide phosphate  (cytosol)
   Genes: I891_RS13295

17. 11-methyl-3-hydroxy-dodecanoyl-ACP hydro-lyase (3HAD11M12), EC 4.2.1.59
   11-methyl-3-hydroxy-dodecanoyl-ACP => 11-methyl-trans-dodec-2-enoyl-ACP + Water  (cytosol)

18. 11-methyl-trans-dodec-2-enoyl-ACPNAD+ oxidoreductase (A-specific) (EAR11M12x), EC 1.3.1.9
   11-methyl-trans-dodec-2-enoyl-ACP + proton + Nicotinamide adenine dinucleotide - reduced => 11-methyl-dodecanoyl-ACP + Nicotinamide adenine dinucleotide  (cytosol)
   Genes: I891_RS12215

19. 11-methyl-dodecanoyl-ACPmalonyl-[acyl-carrier-protein] C-acyltransferase (decarboxylating) (3OAS11M12), EC 2.3.1.41
   11-methyl-dodecanoyl-ACP + proton + Malonyl-[acyl-carrier protein] => 13-methyl-3-oxo-tetra-decanoyl-ACP + acyl carrier protein + Carbon dioxide  (cytosol)
   Genes: I891_RS12085 and I891_RS12080

20. 13-methyl-3-oxo-tetra-decanoyl-ACPNADP+ oxidoreductase (3OAR13M14), EC 1.1.1.100
   13-methyl-3-oxo-tetra-decanoyl-ACP + proton + Nicotinamide adenine dinucleotide phosphate - reduced <=> 13-methyl-3-hydroxy-tetra-decanoyl-ACP + Nicotinamide adenine dinucleotide phosphate  (cytosol)
   Genes: I891_RS13295

21. 13-methyl-3-hydroxy-tetra-decanoyl-ACP hydro-lyase (3HAD13M14), EC 4.2.1.59
   13-methyl-3-hydroxy-tetra-decanoyl-ACP => 13-methyl-trans-tetra-dec-2-enoyl-ACP + Water  (cytosol)

22. 13-methyl-trans-tetra-dec-2-enoyl-ACPNAD+ oxidoreductase (A-specific) (EAR13M14x), EC 1.3.1.9
   13-methyl-trans-tetra-dec-2-enoyl-ACP + proton + Nicotinamide adenine dinucleotide - reduced => 13-methyl-tetra-decanoyl-ACP + Nicotinamide adenine dinucleotide  (cytosol)
   Genes: I891_RS12215

23. 13-methyl-tetra-decanoyl-ACPmalonyl-[acyl-carrier-protein] C-acyltransferase (decarboxylating) (3OAS13M14), EC 2.3.1.41
   13-methyl-tetra-decanoyl-ACP + proton + Malonyl-[acyl-carrier protein] => 15-methyl-3-oxo-hexa-decanoyl-ACP + acyl carrier protein + Carbon dioxide  (cytosol)
   Genes: I891_RS12080 and I891_RS12085

24. 15-methyl-3-oxo-hexa-decanoyl-ACPNADP+ oxidoreductase (3OAR15M16), EC 1.1.1.100
   15-methyl-3-oxo-hexa-decanoyl-ACP + proton + Nicotinamide adenine dinucleotide phosphate - reduced <=> 15-methyl-3-hydroxy-hexa-decanoyl-ACP + Nicotinamide adenine dinucleotide phosphate  (cytosol)
   Genes: I891_RS13295

25. 15-methyl-3-hydroxy-hexa-decanoyl-ACP hydro-lyase (3HAD15M16), EC 4.2.1.59
   15-methyl-3-hydroxy-hexa-decanoyl-ACP => 15-methyl-trans-hexa-dec-2-enoyl-ACP + Water  (cytosol)

26. 15-methyl-trans-hexa-dec-2-enoyl-ACPNAD+ oxidoreductase (A-specific) (EAR15M16x), EC 1.3.1.9
   15-methyl-trans-hexa-dec-2-enoyl-ACP + proton + Nicotinamide adenine dinucleotide - reduced => 15-methyl-hexa-decanoyl-ACP + Nicotinamide adenine dinucleotide  (cytosol)
   Genes: I891_RS12215

27. 4-methyl-3-oxo-hexanoyl-ACPmalonyl-[acyl-carrier-protein] C-acyltransferase (decarboxylating) (3OAS4M3O6), EC 2.3.1.41
   2-methylbutanoyl-ACP,2-methylbutyryl-ACP + proton + Malonyl-[acyl-carrier protein] => 4-methyl-3-oxo-hexanoyl-ACP + acyl carrier protein + Carbon dioxide  (cytosol)
   Genes: I891_RS12080 and I891_RS12085

28. 4-methyl-3-oxo-hexanoyl-ACPNADP+ oxidoreductase (3OAR4M6), EC 1.1.1.100
   4-methyl-3-oxo-hexanoyl-ACP + proton + Nicotinamide adenine dinucleotide phosphate - reduced <=> 4-methyl-3-hydroxy-hexanoyl-ACP + Nicotinamide adenine dinucleotide phosphate  (cytosol)
   Genes: I891_RS13295

29. 4-methyl-3-hydroxy-hexanoyl-ACP hydro-lyase (3HAD4M6), EC 4.2.1.59
   4-methyl-3-hydroxy-hexanoyl-ACP => 4-methyl-trans-hex-2-enoyl-ACP + Water  (cytosol)

30. 4-methyl-trans-hex-2-enoyl-ACPNAD+ oxidoreductase (A-specific) (EAR4M6x), EC 1.3.1.9
   4-methyl-trans-hex-2-enoyl-ACP + proton + Nicotinamide adenine dinucleotide - reduced => 4-methyl-hexanoyl-ACP + Nicotinamide adenine dinucleotide  (cytosol)
   Genes: I891_RS12215

31. 4-methyl-hexanoyl-ACPmalonyl-[acyl-carrier-protein] C-acyltransferase (decarboxylating) (3OAS4M6), EC 2.3.1.41
   4-methyl-hexanoyl-ACP + proton + Malonyl-[acyl-carrier protein] => 6-methyl-3-oxo-octanoyl-ACP + acyl carrier protein + Carbon dioxide  (cytosol)
   Genes: I891_RS12080 and I891_RS12085

32. 6-methyl-3-oxo-octanoyl-ACPNADP+ oxidoreductase (3OAR6M8), EC 1.1.1.100
   6-methyl-3-oxo-octanoyl-ACP + proton + Nicotinamide adenine dinucleotide phosphate - reduced <=> 6-methyl-3-hydroxy-octanoyl-ACP + Nicotinamide adenine dinucleotide phosphate  (cytosol)
   Genes: I891_RS13295

33. 6-methyl-3-hydroxy-octanoyl-ACP hydro-lyase (3HAD6M8), EC 4.2.1.59
   6-methyl-3-hydroxy-octanoyl-ACP => 6-methyl-trans-oct-2-enoyl-ACP + Water  (cytosol)

34. 6-methyl-trans-oct-2-enoyl-ACPNAD+ oxidoreductase (A-specific) (EAR6M8x), EC 1.3.1.9
   6-methyl-trans-oct-2-enoyl-ACP + proton + Nicotinamide adenine dinucleotide - reduced => 6-methyl-octanoyl-ACP + Nicotinamide adenine dinucleotide  (cytosol)
   Genes: I891_RS12215

35. 6-methyl-octanoyl-ACPmalonyl-[acyl-carrier-protein] C-acyltransferase (decarboxylating) (3OAS6M8), EC 2.3.1.41
   6-methyl-octanoyl-ACP + proton + Malonyl-[acyl-carrier protein] => 8-methyl-3-oxo-decanoyl-ACP + acyl carrier protein + Carbon dioxide  (cytosol)
   Genes: I891_RS12085 and I891_RS12080

36. 8-methyl-3-oxo-decanoyl-ACPNADP+ oxidoreductase (3OAR8M10), EC 1.1.1.100
   8-methyl-3-oxo-decanoyl-ACP + proton + Nicotinamide adenine dinucleotide phosphate - reduced <=> 8-methyl-3-hydroxy-decanoyl-ACP + Nicotinamide adenine dinucleotide phosphate  (cytosol)
   Genes: I891_RS13295

37. 8-methyl-3-hydroxy-decanoyl-ACP hydro-lyase (3HAD8M10), EC 4.2.1.59
   8-methyl-3-hydroxy-decanoyl-ACP => 8-methyl-trans-dec-2-enoyl-ACP + Water  (cytosol)

38. 8-methyl-trans-dec-2-enoyl-ACPNAD+ oxidoreductase (A-specific) (EAR8M10x), EC 1.3.1.9
   8-methyl-trans-dec-2-enoyl-ACP + proton + Nicotinamide adenine dinucleotide - reduced => 8-methyl-decanoyl-ACP + Nicotinamide adenine dinucleotide  (cytosol)
   Genes: I891_RS12215

39. 8-methyl-decanoyl-ACPmalonyl-[acyl-carrier-protein] C-acyltransferase (decarboxylating) (3OAS8M10), EC 2.3.1.41
   8-methyl-decanoyl-ACP + proton + Malonyl-[acyl-carrier protein] => 10-methyl-3-oxo-dodecanoyl-ACP + acyl carrier protein + Carbon dioxide  (cytosol)
   Genes: I891_RS12085 and I891_RS12080

40. 10-methyl-3-oxo-dodecanoyl-ACPNADP+ oxidoreductase (3OAR10M12), EC 1.1.1.100
   10-methyl-3-oxo-dodecanoyl-ACP + proton + Nicotinamide adenine dinucleotide phosphate - reduced <=> 10-methyl-3-hydroxy-dodecanoyl-ACP + Nicotinamide adenine dinucleotide phosphate  (cytosol)
   Genes: I891_RS13295

41. 10-methyl-3-hydroxy-dodecanoyl-ACP hydro-lyase (3HAD10M12), EC 4.2.1.59
   10-methyl-3-hydroxy-dodecanoyl-ACP => 10-methyl-trans-dodec-2-enoyl-ACP + Water  (cytosol)

42. 10-methyl-trans-dodec-2-enoyl-ACPNAD+ oxidoreductase (A-specific) (EAR10M12x), EC 1.3.1.9
   10-methyl-trans-dodec-2-enoyl-ACP + proton + Nicotinamide adenine dinucleotide - reduced => 10-methyl-dodecanoyl-ACP + Nicotinamide adenine dinucleotide  (cytosol)
   Genes: I891_RS12215

43. 10-methyl-dodecanoyl-ACPmalonyl-[acyl-carrier-protein] C-acyltransferase (decarboxylating) (3OAS10M12), EC 2.3.1.41
   10-methyl-dodecanoyl-ACP + proton + Malonyl-[acyl-carrier protein] => 12-methyl-3-oxo-tetra-decanoyl-ACP + acyl carrier protein + Carbon dioxide  (cytosol)
   Genes: I891_RS12085 and I891_RS12080

44. 12-methyl-3-oxo-tetra-decanoyl-ACPNADP+ oxidoreductase (3OAR12M14), EC 1.1.1.100
   12-methyl-3-oxo-tetra-decanoyl-ACP + proton + Nicotinamide adenine dinucleotide phosphate - reduced <=> 12-methyl-3-hydroxy-tetra-decanoyl-ACP + Nicotinamide adenine dinucleotide phosphate  (cytosol)
   Genes: I891_RS13295

45. 12-methyl-3-hydroxy-tetra-decanoyl-ACP hydro-lyase (3HAD12M14), EC 4.2.1.59
   12-methyl-3-hydroxy-tetra-decanoyl-ACP => 12-methyl-trans-tetra-dec-2-enoyl-ACP + Water  (cytosol)

46. 12-methyl-trans-tetra-dec-2-enoyl-ACPNAD+ oxidoreductase (A-specific) (EAR12M14x), EC 1.3.1.9
   12-methyl-trans-tetra-dec-2-enoyl-ACP + proton + Nicotinamide adenine dinucleotide - reduced => 12-methyl-tetra-decanoyl-ACP + Nicotinamide adenine dinucleotide  (cytosol)
   Genes: I891_RS12215

47. 12-methyl-tetra-decanoyl-ACPmalonyl-[acyl-carrier-protein] C-acyltransferase (decarboxylating) (3OAS12M14), EC 2.3.1.41
   12-methyl-tetra-decanoyl-ACP + proton + Malonyl-[acyl-carrier protein] => 14-methyl-3-oxo-hexa-decanoyl-ACP + acyl carrier protein + Carbon dioxide  (cytosol)
   Genes: I891_RS12085 and I891_RS12080

48. 14-methyl-3-oxo-hexa-decanoyl-ACPNADP+ oxidoreductase (3OAR14M16), EC 1.1.1.100
   14-methyl-3-oxo-hexa-decanoyl-ACP + proton + Nicotinamide adenine dinucleotide phosphate - reduced <=> 14-methyl-3-hydroxy-hexa-decanoyl-ACP + Nicotinamide adenine dinucleotide phosphate  (cytosol)
   Genes: I891_RS13295

49. 14-methyl-3-hydroxy-hexa-decanoyl-ACP hydro-lyase (3HAD14M16), EC 4.2.1.59
   14-methyl-3-hydroxy-hexa-decanoyl-ACP => 14-methyl-trans-hexa-dec-2-enoyl-ACP + Water  (cytosol)

50. 14-methyl-trans-hexa-dec-2-enoyl-ACPNAD+ oxidoreductase (A-specific) (EAR14M16x), EC 1.3.1.9
   14-methyl-trans-hexa-dec-2-enoyl-ACP + proton + Nicotinamide adenine dinucleotide - reduced => 14-methyl-hexa-decanoyl-ACP + Nicotinamide adenine dinucleotide  (cytosol)
   Genes: I891_RS12215

51. acyl-CoA dehydrogenase (octanoyl-CoA), reversed (ACOAD3rev), EC 1.3.8.7, 1.3.8.8
   proton + Nicotinamide adenine dinucleotide - reduced + trans-Oct-2-enoyl-CoA => Nicotinamide adenine dinucleotide + Octanoyl-CoA (n-C8:0CoA)  (cytosol)
   Genes: I891_RS05395 or I891_RS08290

52. acyl-CoA dehydrogenase (decanoyl-CoA), reversed (ACOAD4rev), EC 1.3.8.7, 1.3.8.8
   trans-Dec-2-enoyl-CoA + proton + Nicotinamide adenine dinucleotide - reduced => Decanoyl-CoA (n-C10:0CoA) + Nicotinamide adenine dinucleotide  (cytosol)
   Genes: I891_RS08290 or I891_RS05395

53. acyl-CoA dehydrogenase (dodecanoyl-CoA), reversed (ACOAD5rev), EC 1.3.8.7, 1.3.8.8
   trans-Dodec-2-enoyl-CoA + proton + Nicotinamide adenine dinucleotide - reduced => Dodecanoyl-CoA (n-C12:0CoA) + Nicotinamide adenine dinucleotide  (cytosol)
   Genes: I891_RS05395 or I891_RS08290

54. acyl-CoA dehydrogenase (tetradecanoyl-CoA), reversed (ACOAD6rev), EC 1.3.8.7, 1.3.8.8
   proton + Nicotinamide adenine dinucleotide - reduced + trans-Tetradec-2-enoyl-CoA => Nicotinamide adenine dinucleotide + Tetradecanoyl-CoA (n-C14:0CoA)  (cytosol)
   Genes: I891_RS08290 or I891_RS05395

55. acyl-CoA dehydrogenase (hexadecanoyl-CoA), irreversible (ACOAD7i), EC 1.3.8.7, 1.3.8.8
   proton + trans-Hexadec-2-enoyl-CoA + Nicotinamide adenine dinucleotide - reduced => Nicotinamide adenine dinucleotide + Palmitoyl-CoA (n-C16:0CoA)  (cytosol)
   Genes: I891_RS05395 or I891_RS08290

56. 10-methyl-trans-undec-2-enoyl-ACPNAD+ oxidoreductase (A-specific) (EAR10M11x), EC 1.3.1.9
   10-methyl-trans-undec-2-enoyl-ACP + proton + Nicotinamide adenine dinucleotide - reduced => 10-methyl-undecanoyl-ACP + Nicotinamide adenine dinucleotide  (cytosol)
   Genes: I891_RS12215

57. 10-methyl-undecanoyl-ACPmalonyl-[acyl-carrier-protein] C-acyltransferase (decarboxylating) (3OAS10M11), EC 2.3.1.41
   10-methyl-undecanoyl-ACP + proton + Malonyl-[acyl-carrier protein] => 12-methyl-3-oxo-tridecanoyl-ACP + acyl carrier protein + Carbon dioxide  (cytosol)
   Genes: I891_RS12085 and I891_RS12080

58. 12-methyl-3-oxo-tridecanoyl-ACPNADP+ oxidoreductase (3OAR12M13), EC 1.1.1.100
   12-methyl-3-oxo-tridecanoyl-ACP + proton + Nicotinamide adenine dinucleotide phosphate - reduced <=> 12-methyl-3-hydroxy-tridecanoyl-ACP + Nicotinamide adenine dinucleotide phosphate  (cytosol)
   Genes: I891_RS13295

59. 12-methyl-trans-tridec-2-enoyl-ACPNAD+ oxidoreductase (A-specific) (EAR12M13x), EC 1.3.1.9
   12-methyl-trans-tridec-2-enoyl-ACP + proton + Nicotinamide adenine dinucleotide - reduced => 12-methyl-tridecanoyl-ACP + Nicotinamide adenine dinucleotide  (cytosol)
   Genes: I891_RS12215

60. 12-methyl-tridecanoyl-ACPmalonyl-[acyl-carrier-protein] C-acyltransferase (decarboxylating) (3OAS12M13), EC 2.3.1.41
   12-methyl-tridecanoyl-ACP + proton + Malonyl-[acyl-carrier protein] => 14-methyl-3-oxo-pentadecanoyl-ACP + acyl carrier protein + Carbon dioxide  (cytosol)
   Genes: I891_RS12080 and I891_RS12085

61. 14-methyl-3-oxo-pentadecanoyl-ACPNADP+ oxidoreductase (3OAR14M15), EC 1.1.1.100
   14-methyl-3-oxo-pentadecanoyl-ACP + proton + Nicotinamide adenine dinucleotide phosphate - reduced <=> 14-methyl-3-hydroxy-pentadecanoyl-ACP + Nicotinamide adenine dinucleotide phosphate  (cytosol)
   Genes: I891_RS13295

62. 14-methyl-trans-pentadec-2-enoyl-ACPNAD+ oxidoreductase (A-specific) (EAR14M15x), EC 1.3.1.9
   14-methyl-trans-pentadec-2-enoyl-ACP + proton + Nicotinamide adenine dinucleotide - reduced => 14-methyl-pentadecanoyl-ACP + Nicotinamide adenine dinucleotide  (cytosol)
   Genes: I891_RS12215

63. 4-methyl-trans-pent-2-enoyl-ACPNAD+ oxidoreductase (A-specific) (EAR4M5x), EC 1.3.1.9
   4-methyl-trans-pent-2-enoyl-ACP + proton + Nicotinamide adenine dinucleotide - reduced => 4-methyl-pentanoyl-ACP + Nicotinamide adenine dinucleotide  (cytosol)
   Genes: I891_RS12215

64. 4-methyl-pentanoyl-ACPmalonyl-[acyl-carrier-protein] C-acyltransferase (decarboxylating) (3OAS4M5), EC 2.3.1.41
   4-methyl-pentanoyl-ACP + proton + Malonyl-[acyl-carrier protein] => 6-methyl-3-oxo-heptanoyl-ACP + acyl carrier protein + Carbon dioxide  (cytosol)
   Genes: I891_RS12085 and I891_RS12080

65. 6-methyl-3-oxo-heptanoyl-ACPNADP+ oxidoreductase (3OAR6M7), EC 1.1.1.100
   6-methyl-3-oxo-heptanoyl-ACP + proton + Nicotinamide adenine dinucleotide phosphate - reduced <=> 6-methyl-3-hydroxy-heptanoyl-ACP + Nicotinamide adenine dinucleotide phosphate  (cytosol)
   Genes: I891_RS13295

66. 6-methyl-trans-hept-2-enoyl-ACPNAD+ oxidoreductase (A-specific) (EAR6M7x), EC 1.3.1.9
   6-methyl-trans-hept-2-enoyl-ACP + proton + Nicotinamide adenine dinucleotide - reduced => 6-methyl-heptanoyl-ACP + Nicotinamide adenine dinucleotide  (cytosol)
   Genes: I891_RS12215

67. 6-methyl-heptanoyl-ACPmalonyl-[acyl-carrier-protein] C-acyltransferase (decarboxylating) (3OAS6M7), EC 2.3.1.41
   6-methyl-heptanoyl-ACP + proton + Malonyl-[acyl-carrier protein] => 8-methyl-3-oxo-nonanoyl-ACP + acyl carrier protein + Carbon dioxide  (cytosol)
   Genes: I891_RS12085 and I891_RS12080

68. 8-methyl-3-oxo-nonanoyl-ACPNADP+ oxidoreductase (3OAR8M9), EC 1.1.1.100
   8-methyl-3-oxo-nonanoyl-ACP + proton + Nicotinamide adenine dinucleotide phosphate - reduced <=> 8-methyl-3-hydroxy-nonanoyl-ACP + Nicotinamide adenine dinucleotide phosphate  (cytosol)
   Genes: I891_RS13295

69. 8-methyl-trans-non-2-enoyl-ACPNAD+ oxidoreductase (A-specific) (EAR8M9x), EC 1.3.1.9
   8-methyl-trans-non-2-enoyl-ACP + proton + Nicotinamide adenine dinucleotide - reduced => 8-methyl-nonanoyl-ACP + Nicotinamide adenine dinucleotide  (cytosol)
   Genes: I891_RS12215

70. 8-methyl-nonanoyl-ACPmalonyl-[acyl-carrier-protein] C-acyltransferase (decarboxylating) (3OAS8M9), EC 2.3.1.41
   8-methyl-nonanoyl-ACP + proton + Malonyl-[acyl-carrier protein] => 10-methyl-3-oxo-undecanoyl-ACP + acyl carrier protein + Carbon dioxide  (cytosol)
   Genes: I891_RS12085 and I891_RS12080

71. 10-methyl-3-oxo-undecanoyl-ACPNADP+ oxidoreductase (3OAR10M11), EC 1.1.1.100
   10-methyl-3-oxo-undecanoyl-ACP + proton + Nicotinamide adenine dinucleotide phosphate - reduced <=> 10-methyl-3-hydroxy-undecanoyl-ACP + Nicotinamide adenine dinucleotide phosphate  (cytosol)
   Genes: I891_RS13295

72. 2-Methylprop-2-enoyl-CoA (2-Methylbut-2-enoyl-CoA) (ECOAH9), EC 4.2.1.17
   2-methylcrotonoyl-CoA(4-) + Water <=> (2S,3S)-3-hydroxy-2-methylbutanoyl-CoA(4-)  (cytosol)
   Genes: I891_RS08570

73. 3-hydroxyacyl-CoA dehydrogenase (2-Methylacetoacetyl-CoA) (HACD9), EC 1.1.1.35
   (2S,3S)-3-hydroxy-2-methylbutanoyl-CoA(4-) + Nicotinamide adenine dinucleotide <=> 2-methylacetoacetyl-CoA(4-) + proton + Nicotinamide adenine dinucleotide - reduced  (cytosol)
   Genes: (I891_RS05705 or I891_RS08570) and I891_RS08570

74. Fatty-Acid- Coenzyme A Ligase (Tetradecanoate) (FACOAL140i), EC 6.2.1.3
   ATP + Coenzyme A + tetradecanoate (n-C14:0) => AMP + Diphosphate + Tetradecanoyl-CoA (n-C14:0CoA)  (cytosol)
   Genes: I891_RS08580 or I891_RS08310 or I891_RS10185

75. C160 Fatty Acid Activation (FACOAL160i), EC 6.2.1.3
   ATP + Coenzyme A + Hexadecanoate (n-C16:0) => AMP + Palmitoyl-CoA (n-C16:0CoA) + Diphosphate  (cytosol)
   Genes: I891_RS08580 or I891_RS08310 or I891_RS10185

76. Fatty-Acid- Coenzyme A Ligase (Hexadecenoate) (FACOAL161)
   ATP + Coenzyme A + Hexadecenoate (n-C16:1) <=> AMP + Hexadecenoyl-CoA (n-C16:1CoA) + Diphosphate  (cytosol)
   Genes: I891_RS08310 or I891_RS10185 or I891_RS08580

77. C180 Fatty Acid Activation (FACOAL180i), EC 6.2.1.3
   ATP + Coenzyme A + octadecanoate (n-C18:0) => AMP + Diphosphate + Stearoyl-CoA (n-C18:0CoA)  (cytosol)
   Genes: I891_RS08310 or I891_RS10185 or I891_RS08580

78. C181 Fatty Acid Activation (FACOAL181i), EC 6.2.1.3
   ATP + Coenzyme A + octadecenoate (n-C18:1) => AMP + Octadecenoyl-CoA (n-C18:1CoA) + Diphosphate  (cytosol)
   Genes: I891_RS08310 or I891_RS10185 or I891_RS08580

79. fatty-acid--CoA ligase (ANTEISO15) (FACOALAI15), EC 6.2.1.3
   ATP + Coenzyme A + Fatty acid (Anteiso-C15:0) <=> fa4coa,Anteiso-C15:0 CoA Anteisopentadecanoyl-CoA + AMP + Diphosphate  (cytosol)
   Genes: I891_RS10185 or I891_RS08310 or I891_RS08580

80. fatty-acid--CoA ligase (ANTEISO17) (FACOALAI17), EC 6.2.1.3
   ATP + Coenzyme A + Fatty acid (Anteiso-C17:0) <=> fa12coa,Anteiso-C17:0 CoA Anteisoheptadecanoyl-CoA + AMP + Diphosphate  (cytosol)
   Genes: I891_RS08580 or I891_RS08310 or I891_RS10185

81. fatty-acid--CoA ligase (ISO14) (FACOALI14), EC 6.2.1.3
   ATP + Coenzyme A + Fatty acid (Iso-C14:0) <=> AMP + fa1coa,Iso-C14:0 CoA Isotetradecanoyl-CoA + Diphosphate  (cytosol)
   Genes: I891_RS10185 or I891_RS08310 or I891_RS08580

82. fatty-acid--CoA ligase (ISO15) (FACOALI15), EC 6.2.1.3
   ATP + Coenzyme A + Fatty acid (Iso-C15:0) <=> AMP + fa3coa,Iso-C15:0 CoA Isopentadecanoyl-CoA + Diphosphate  (cytosol)
   Genes: I891_RS10185 or I891_RS08310 or I891_RS08580

83. fatty-acid--CoA ligase (ISO16) (FACOALI16), EC 6.2.1.3
   ATP + Coenzyme A + Fatty acid (iso-C16:0) <=> AMP + fa6coa,Iso-C16:0 CoA Isohexadecanoyl-CoA + Diphosphate  (cytosol)
   Genes: I891_RS10185 or I891_RS08310 or I891_RS08580

84. fatty-acid--CoA ligase (ISO17) (FACOALI17), EC 6.2.1.3
   ATP + Coenzyme A + Fatty acid (Iso-C17:0) <=> AMP + fa11coa, Iso-C17:0 CoA Isoheptadecanoyl-CoA + Diphosphate  (cytosol)
   Genes: I891_RS08580 or I891_RS10185 or I891_RS08310

85. 3-hydroxyacyl-CoA dehydrogenase (acetoacetyl-CoA) (HACD1), EC 1.1.1.35
   Acetoacetyl-CoA + proton + Nicotinamide adenine dinucleotide - reduced <=> (S)-3-hydroxybutanoyl-CoA(4-) + Nicotinamide adenine dinucleotide  (cytosol)
   Genes: (I891_RS08570 or I891_RS05705) and I891_RS08570

86. 3-hydroxyacyl-CoA dehydrogenase (3-oxohexanoyl-CoA) (HACD2), EC 1.1.1.35
   3-Oxohexanoyl-CoA + proton + Nicotinamide adenine dinucleotide - reduced <=> (S)-3-Hydroxyhexanoyl-CoA + Nicotinamide adenine dinucleotide  (cytosol)
   Genes: (I891_RS08570 or I891_RS05705) and I891_RS08570

87. 3-hydroxyacyl-CoA dehydrogenase (3-oxooctanoyl-CoA) (HACD3), EC 1.1.1.35
   3-Oxooctanoyl-CoA + proton + Nicotinamide adenine dinucleotide - reduced <=> (S)-3-Hydroxyoctanoyl-CoA + Nicotinamide adenine dinucleotide  (cytosol)
   Genes: (I891_RS08570 or I891_RS05705) and I891_RS08570

88. 3-hydroxyacyl-CoA dehydrogenase (3-oxodecanoyl-CoA) (HACD4), EC 1.1.1.35
   3-Oxodecanoyl-CoA + proton + Nicotinamide adenine dinucleotide - reduced <=> (S)-3-Hydroxydecanoyl-CoA + Nicotinamide adenine dinucleotide  (cytosol)
   Genes: I891_RS08570 and (I891_RS08570 or I891_RS05705)

89. 3-hydroxyacyl-CoA dehydrogenase (3-oxododecanoyl-CoA) (HACD5), EC 1.1.1.35
   3-Oxododecanoyl-CoA + proton + Nicotinamide adenine dinucleotide - reduced <=> (S)-3-Hydroxydodecanoyl-CoA + Nicotinamide adenine dinucleotide  (cytosol)
   Genes: I891_RS08570 and (I891_RS08570 or I891_RS05705)

90. 3-hydroxyacyl-CoA dehydrogenase (3-oxotetradecanoyl-CoA) (HACD6), EC 1.1.1.35
   3-Oxotetradecanoyl-CoA + proton + Nicotinamide adenine dinucleotide - reduced <=> (S)-3-Hydroxytetradecanoyl-CoA + Nicotinamide adenine dinucleotide  (cytosol)
   Genes: I891_RS08570 and (I891_RS08570 or I891_RS05705)

91. 3-hydroxyacyl-CoA dehydrogenase (3-oxohexadecanoyl-CoA) (HACD7), EC 1.1.1.35
   3-oxopalmitoyl-CoA(4-) + proton + Nicotinamide adenine dinucleotide - reduced <=> (S)-3-Hydroxyhexadecanoyl-CoA + Nicotinamide adenine dinucleotide  (cytosol)
   Genes: I891_RS08570 and (I891_RS08570 or I891_RS05705)

92. 3-hydroxyadipyl-CoA dehydrogenase (NADH) (HADPCOADH3), EC 1.1.1.35
   (3S)-3-Hydroxyadipyl-CoA + Nicotinamide adenine dinucleotide => proton + Nicotinamide adenine dinucleotide - reduced + 3-Oxoadipyl-CoA  (cytosol)
   Genes: I891_RS08570 and (I891_RS05705 or I891_RS08570)

93. beta-ketoacyl-ACP synthase (KAS14), EC 2.3.1.41
   Acetyl-ACP + proton + Malonyl-[acyl-carrier protein] => acyl carrier protein + Acetoacetyl-ACP + Carbon dioxide  (cytosol)
   Genes: I891_RS12085 and I891_RS12080

94. 3-oxoacyl-[acyl-carrier-protein] reductase (n-C4:0) (3OAR40), EC 1.1.1.100
   Acetoacetyl-ACP + proton + Nicotinamide adenine dinucleotide phosphate - reduced <=> (3R)-3-Hydroxyacyl-[acyl-carrier protein] + Nicotinamide adenine dinucleotide phosphate  (cytosol)
   Genes: I891_RS13295

95. 3-hydroxyacyl-[acyl-carrier-protein] dehydratase (n-C4:0) (3HAD40), EC 4.2.1.59
   (3R)-3-Hydroxyacyl-[acyl-carrier protein] => But-2-enoyl-[acyl-carrier protein] + Water  (cytosol)

96. enoyl-[acyl-carrier-protein] reductase (NADH) (n-C4:0) (EAR40x), EC 1.3.1.9
   But-2-enoyl-[acyl-carrier protein] + proton + Nicotinamide adenine dinucleotide - reduced => Butyryl-ACP (n-C4:0ACP) + Nicotinamide adenine dinucleotide  (cytosol)
   Genes: I891_RS12215

97. 3-oxoacyl-[acyl-carrier-protein] synthase (n-C6:0) (3OAS60), EC 2.3.1.41
   Butyryl-ACP (n-C4:0ACP) + proton + Malonyl-[acyl-carrier protein] => 3-Oxohexanoyl-[acyl-carrier protein] + acyl carrier protein + Carbon dioxide  (cytosol)
   Genes: I891_RS12080 and I891_RS12085

98. 3-oxoacyl-[acyl-carrier-protein] reductase (n-C6:0) (3OAR60), EC 1.1.1.100
   3-Oxohexanoyl-[acyl-carrier protein] + proton + Nicotinamide adenine dinucleotide phosphate - reduced <=> (R)-3-Hydroxyhexanoyl-[acyl-carrier protein] + Nicotinamide adenine dinucleotide phosphate  (cytosol)
   Genes: I891_RS13295

99. 3-hydroxyacyl-[acyl-carrier-protein] dehydratase (n-C6:0) (3HAD60), EC 4.2.1.59
   (R)-3-Hydroxyhexanoyl-[acyl-carrier protein] => Water + trans-Hex-2-enoyl-[acyl-carrier protein]  (cytosol)

100. enoyl-[acyl-carrier-protein] reductase (NADH) (n-C6:0) (EAR60x), EC 1.3.1.9
   proton + Nicotinamide adenine dinucleotide - reduced + trans-Hex-2-enoyl-[acyl-carrier protein] => Hexanoyl-ACP (n-C6:0ACP) + Nicotinamide adenine dinucleotide  (cytosol)
   Genes: I891_RS12215

101. 3-oxoacyl-[acyl-carrier-protein] synthase (n-C8:0) (3OAS80), EC 2.3.1.41
   proton + Hexanoyl-ACP (n-C6:0ACP) + Malonyl-[acyl-carrier protein] => 3-Oxooctanoyl-[acyl-carrier protein] + acyl carrier protein + Carbon dioxide  (cytosol)
   Genes: I891_RS12085 and I891_RS12080

102. 3-oxoacyl-[acyl-carrier-protein] reductase (n-C8:0) (3OAR80), EC 1.1.1.100
   3-Oxooctanoyl-[acyl-carrier protein] + proton + Nicotinamide adenine dinucleotide phosphate - reduced <=> (R)-3-Hydroxyoctanoyl-[acyl-carrier protein] + Nicotinamide adenine dinucleotide phosphate  (cytosol)
   Genes: I891_RS13295

103. 3-hydroxyacyl-[acyl-carrier-protein] dehydratase (n-C8:0) (3HAD80), EC 4.2.1.59
   (R)-3-Hydroxyoctanoyl-[acyl-carrier protein] => Water + trans-Oct-2-enoyl-[acyl-carrier protein]  (cytosol)

104. enoyl-[acyl-carrier-protein] reductase (NADH) (n-C8:0) (EAR80x), EC 1.3.1.9
   proton + Nicotinamide adenine dinucleotide - reduced + trans-Oct-2-enoyl-[acyl-carrier protein] => Nicotinamide adenine dinucleotide + Octanoyl-ACP (n-C8:0ACP)  (cytosol)
   Genes: I891_RS12215

105. 3-oxoacyl-[acyl-carrier-protein] synthase (n-C10:0) (3OAS100), EC 2.3.1.41
   proton + Malonyl-[acyl-carrier protein] + Octanoyl-ACP (n-C8:0ACP) => 3-Oxodecanoyl-[acyl-carrier protein] + acyl carrier protein + Carbon dioxide  (cytosol)
   Genes: I891_RS12085 and I891_RS12080

106. 3-oxoacyl-[acyl-carrier-protein] reductase (n-C10:0) (3OAR100), EC 1.1.1.100
   3-Oxodecanoyl-[acyl-carrier protein] + proton + Nicotinamide adenine dinucleotide phosphate - reduced <=> (R)-3-Hydroxydecanoyl-[acyl-carrier protein] + Nicotinamide adenine dinucleotide phosphate  (cytosol)
   Genes: I891_RS13295

107. 3-hydroxyacyl-[acyl-carrier-protein] dehydratase (n-C10:0) (3HAD100), EC 4.2.1.59
   (R)-3-Hydroxydecanoyl-[acyl-carrier protein] => Water + trans-Dec-2-enoyl-[acyl-carrier protein]  (cytosol)

108. enoyl-[acyl-carrier-protein] reductase (NADH) (n-C10:0) (EAR100x), EC 1.3.1.9
   proton + Nicotinamide adenine dinucleotide - reduced + trans-Dec-2-enoyl-[acyl-carrier protein] => Decanoyl-ACP (n-C10:0ACP) + Nicotinamide adenine dinucleotide  (cytosol)
   Genes: I891_RS12215

109. 3-oxoacyl-[acyl-carrier-protein] synthase (n-C12:0) (3OAS120), EC 2.3.1.41
   Decanoyl-ACP (n-C10:0ACP) + proton + Malonyl-[acyl-carrier protein] => 3-Oxododecanoyl-[acyl-carrier protein] + acyl carrier protein + Carbon dioxide  (cytosol)
   Genes: I891_RS12085 and I891_RS12080

110. 3-oxoacyl-[acyl-carrier-protein] reductase (n-C12:0) (3OAR120), EC 1.1.1.100
   3-Oxododecanoyl-[acyl-carrier protein] + proton + Nicotinamide adenine dinucleotide phosphate - reduced <=> (R)-3-Hydroxydodecanoyl-[acyl-carrier protein] + Nicotinamide adenine dinucleotide phosphate  (cytosol)
   Genes: I891_RS13295

111. 3-hydroxyacyl-[acyl-carrier-protein] dehydratase (n-C12:0) (3HAD120), EC 4.2.1.59
   (R)-3-Hydroxydodecanoyl-[acyl-carrier protein] => Water + trans-Dodec-2-enoyl-[acyl-carrier protein]  (cytosol)

112. enoyl-[acyl-carrier-protein] reductase (NADH) (n-C12:0) (EAR120x), EC 1.3.1.9
   proton + Nicotinamide adenine dinucleotide - reduced + trans-Dodec-2-enoyl-[acyl-carrier protein] => Dodecanoyl-ACP (n-C12:0ACP) + Nicotinamide adenine dinucleotide  (cytosol)
   Genes: I891_RS12215

113. 3-oxoacyl-[acyl-carrier-protein] synthase (n-C14:0) (3OAS140), EC 2.3.1.41
   Dodecanoyl-ACP (n-C12:0ACP) + proton + Malonyl-[acyl-carrier protein] => 3-Oxotetradecanoyl-[acyl-carrier protein] + acyl carrier protein + Carbon dioxide  (cytosol)
   Genes: I891_RS12080 and I891_RS12085

114. 3-oxoacyl-[acyl-carrier-protein] reductase (n-C14:0) (3OAR140), EC 1.1.1.100
   3-Oxotetradecanoyl-[acyl-carrier protein] + proton + Nicotinamide adenine dinucleotide phosphate - reduced <=> (R)-3-Hydroxytetradecanoyl-[acyl-carrier protein] + Nicotinamide adenine dinucleotide phosphate  (cytosol)
   Genes: I891_RS13295

115. 3-hydroxyacyl-[acyl-carrier-protein] dehydratase (n-C14:0) (3HAD140), EC 4.2.1.59
   (R)-3-Hydroxytetradecanoyl-[acyl-carrier protein] => Water + trans-Tetradec-2-enoyl-[acyl-carrier protein]  (cytosol)

116. enoyl-[acyl-carrier-protein] reductase (NADH) (n-C14:0) (EAR140x), EC 1.3.1.9
   proton + Nicotinamide adenine dinucleotide - reduced + trans-Tetradec-2-enoyl-[acyl-carrier protein] => Myristoyl-ACP (n-C14:0ACP) + Nicotinamide adenine dinucleotide  (cytosol)
   Genes: I891_RS12215

117. 3-oxoacyl-[acyl-carrier-protein] synthase (n-C16:0) (3OAS160), EC 2.3.1.41
   proton + Malonyl-[acyl-carrier protein] + Myristoyl-ACP (n-C14:0ACP) => 3-Oxohexadecanoyl-[acyl-carrier protein] + acyl carrier protein + Carbon dioxide  (cytosol)
   Genes: I891_RS12085 and I891_RS12080

118. 3-oxoacyl-[acyl-carrier-protein] reductase (n-C16:0) (3OAR160), EC 1.1.1.100
   3-Oxohexadecanoyl-[acyl-carrier protein] + proton + Nicotinamide adenine dinucleotide phosphate - reduced <=> R-3-hydroxypalmitoyl-[acyl-carrier protein] + Nicotinamide adenine dinucleotide phosphate  (cytosol)
   Genes: I891_RS13295

119. 3-hydroxyacyl-[acyl-carrier-protein] dehydratase (n-C16:0) (3HAD160), EC 4.2.1.59
   R-3-hydroxypalmitoyl-[acyl-carrier protein] => Water + trans-Hexadec-2-enoyl-[acyl-carrier protein]  (cytosol)

120. enoyl-[acyl-carrier-protein] reductase (NADH) (n-C16:0) (EAR160x), EC 1.3.1.9
   proton + Nicotinamide adenine dinucleotide - reduced + trans-Hexadec-2-enoyl-[acyl-carrier protein] => Nicotinamide adenine dinucleotide + Palmitoyl-ACP (n-C16:0ACP)  (cytosol)
   Genes: I891_RS12215

121. 3-oxoacyl-[acyl-carrier-protein] synthase (n-C18:0) (3OAS180), EC 2.3.1.41
   proton + Malonyl-[acyl-carrier protein] + Palmitoyl-ACP (n-C16:0ACP) => 3-Oxooctadecanoyl-[acyl-carrier protein] + acyl carrier protein + Carbon dioxide  (cytosol)
   Genes: I891_RS12085 and I891_RS12080

122. 3-oxoacyl-[acyl-carrier-protein] reductase (n-C18:0) (3OAR180), EC 1.1.1.100
   3-Oxooctadecanoyl-[acyl-carrier protein] + proton + Nicotinamide adenine dinucleotide phosphate - reduced <=> (R)-3-Hydroxyoctadecanoyl-[acyl-carrier protein] + Nicotinamide adenine dinucleotide phosphate  (cytosol)
   Genes: I891_RS13295

123. 3-hydroxyacyl-[acyl-carrier-protein] dehydratase (n-C18:0) (3HAD180), EC 4.2.1.59
   (R)-3-Hydroxyoctadecanoyl-[acyl-carrier protein] => Water + trans-octadec-2-enoyl-[acyl-carrier protein]  (cytosol)

124. enoyl-[acyl-carrier-protein] reductase (NADH) (n-C18:0) (EAR180x), EC 1.3.1.9
   proton + Nicotinamide adenine dinucleotide - reduced + trans-octadec-2-enoyl-[acyl-carrier protein] => Nicotinamide adenine dinucleotide + Octadecanoyl-ACP (n-C18:0ACP)  (cytosol)
   Genes: I891_RS12215